Glycerophospholipid metabolism in Candidatus Portiera aleyrodidarum BT-QVLC
Subsystem of Path2Models BMID000000142331, a genome-scale metabolic model of Candidatus Portiera aleyrodidarum BT-QVLC. It holds 2 reactions and 1 gene.
The model assigns no subsystems; reactions are grouped by the KEGG pathway of their KEGG reaction, so a group may be only a fragment of its pathway. Arrows are two-way because the pipeline did not curate directions.

reaction | equation | compartment | EC | gene rule | PMID
CDP-diacylglycerol:phosphatidylglycerol 3-phosphatidyltransferase | H(+) + CMP + a cardiolipin <-> a CDP-diacylglycerol + sn-glycerol 3-phosphate(2-) | intracellular | 2.7.8.-, 2.7.8.5 | C548_215 | -
R07390 | alditol + a cardiolipin <-> 2 sn-glycerol 3-phosphate(2-) | intracellular | 2.7.8.- | C548_215 | -